Tricarboxylic acid cycle and glyoxylate/dicarboxylate metabolism in Homo sapiens
Subsystem of blankName (QuantitativeBiology/ai-hackathon-humangem), a genome-scale metabolic model of Homo sapiens. It holds 34 reactions and 47 genes.

reaction | equation | compartment | EC | gene rule | PMID
MAR04141: (S)-malate:NAD+ oxidoreductase | H+ + NADH + OAA ⇌ malate + NAD+ | mitochondria | 1.1.1.37 | MDH2 | 6625603, 7305925
MAR04410: (S)-malate hydro-lyase (fumarate-forming) | fumarate + H2O ⇌ malate | mitochondria | 4.2.1.2 | FH | 7287666
MAR04145: acetyl-CoA:oxaloacetate C-acetyltransferase (thioester-hydrolysing) | acetyl-CoA + H2O + OAA → citrate + CoA + H+ | mitochondria | 2.3.3.1, 2.3.3.3 | CS | 12549038
MAR04458: citrate hydro-lyase (cis-aconitate-forming) | cis-aconitate + H2O ⇌ citrate | mitochondria | 4.2.1.3 | ACO2 | 15263083, 16511074
MAR04149: acetyl-CoA:oxaloacetate C-acetyltransferase [(pro-S)-carboxymethyl-forming, ADP-phosphorylating] | ATP + citrate + CoA → acetyl-CoA + ADP + OAA + Pi | cytosol | 2.3.3.8 | ACLY | 1371749, 7417478
MAR04139: (S)-malate:NAD+ oxidoreductase | H+ + NADH + OAA ⇌ malate + NAD+ | cytosol | 1.1.1.37 | MDH1 or MDH1B | 6625603, 7305925
MAR04408: (S)-malate hydro-lyase (fumarate-forming) | fumarate + H2O ⇌ malate | cytosol | 4.2.1.2 | FH | 7287666
MAR04454: citrate hydroxymutase | citrate ⇌ isocitrate | cytosol | 4.2.1.3 | ACO1 | 15263083, 16511074
MAR00710: Isocitrate:NADP+ oxidoreductase (decarboxylating) | isocitrate + NADP+ ⇌ AKG + CO2 + NADPH | cytosol | 1.1.1.42 | IDH1 | 10521434, 15173171
MAR04465: D-glycerate:NADP+ 2-oxidoreductase | H+ + hydroxypyruvate + NADPH → glycerate + NADP+ | cytosol | 1.1.1.79, 1.1.1.81 | GRHPR | 2689175, 4835376, 8120891, 9463747
MAR08781: ATP:(R)-glycerate 2-phosphotransferase | ATP + glycerate → 2-phospho-D-glycerate + ADP + H+ | cytosol | - | - | -
MAR04589: isocitrate hydro-lyase (cis-aconitate-forming) | cis-aconitate + H2O ⇌ isocitrate | mitochondria | 4.2.1.3 | ACO2 | 15263083, 16511074
MAR03957: isocitrate:NAD+ oxidoreductase (decarboxylating) | isocitrate + NAD+ → AKG + CO2 + NADH | mitochondria | 1.1.1.41 | IDH3G and IDH3B and IDH3A | -
MAR03958: Isocitrate:NADP+ oxidoreductase (decarboxylating) | isocitrate + NADP+ ⇌ AKG + CO2 + NADPH | mitochondria | 1.1.1.42 | IDH2 | -
MAR04209 | AKG + H+ + thiamin-PP → 3-carboxy-1-hydroxypropyl-ThPP + CO2 | mitochondria | 1.2.4.2 | OGDH or DHTKD1 | 10676873, 3207422, 32160276
MAR06413 | 3-carboxy-1-hydroxypropyl-ThPP + lipoamide → S-succinyldihydrolipoamide + thiamin-PP | mitochondria | 1.2.4.2 | OGDH or DHTKD1 | 10676873, 32160276
MAR06414: succinyl-CoA:enzyme N6-(dihydrolipoyl)lysine S-succinyltransferase | CoA + S-succinyldihydrolipoamide ⇌ dihydrolipoamide + succinyl-CoA | mitochondria | 2.3.1.61 | DLST | 8076640, 9620315, 32160276
MAR03787: succinyl-CoA:acetoacetate CoA-transferase | acetoacetate + succinyl-CoA → acetoacetyl-CoA + succinate | mitochondria | 2.8.3.5 | OXCT1 or OXCT2 | 8751852
MAR04147: Succinate:CoA ligase (GDP-forming) | CoA + GTP + succinate ⇌ GDP + Pi + succinyl-CoA | mitochondria | 6.2.1.4 | (SUCLG1 and SUCLG2) or (SUCLA2 and SUCLG1) | 2943604, 3422742, 3956747, 9765291
MAR04152: Succinate:CoA ligase (ADP-forming) | ADP + Pi + succinyl-CoA ⇌ ATP + CoA + succinate | mitochondria | 6.2.1.5 | (SUCLG1 and SUCLG2) or (SUCLA2 and SUCLG1) | 2943604, 3956747, 9765291
MAR04652: succinate:quinone oxidoreductase | fumarate + ubiquinol ⇌ succinate + ubiquinone | mitochondria | 1.3.5.1 | SDHA and SDHB and SDHC and SDHD | 2843227
MAR07706: glycolate:oxygen 2-oxidoreductase | FAD + glycolate → FADH2 + glyoxalate | peroxisome | 1.1.3.15 | HAO1 or HAO2 | -
MAR07704: Glyoxylate:oxygen oxidoreductase | FAD + glyoxalate + H2O → FADH2 + H+ + oxalate | peroxisome | 1.1.3.15 | HAO1 or HAO2 | -
MAR08772 | ATP + D-xylulose → ADP + D-xylulose-1-phosphate + H+ | cytosol | 2.7.1.3 | KHK | -
MAR08773: L-xylulose 1-phosphate glycolaldehyde-lyase (glycerone-phosphate-forming) | D-xylulose-1-phosphate ⇌ DHAP + glycolaldehyde | cytosol | 4.1.2.13 | ALDOC or ALDOB or ALDOA | -
MAR08775: glycolaldehyde:NAD+ oxidoreductase | glycolaldehyde + H2O + NAD+ → glycolate + 2 H+ + NADH | cytosol | 1.2.1.4, 1.2.1.5 | ALDH3B1 or ALDH3A2 or ALDH3A1 or ALDH3B2 or ALDH9A1 or ALDH7A1 or ALDH1A3 | -
MAR08774: hydroxypyruvate carboxy-lyase (glycolaldehyde-forming) | H+ + hydroxypyruvate → CO2 + glycolaldehyde | cytosol | - | - | -
MAR08777: hydroxypyruvate carboxy-lyase (glycolaldehyde-forming) | H+ + hydroxypyruvate → CO2 + glycolaldehyde | mitochondria | - | - | -
MAR08778: glycolaldehyde:NAD+ oxidoreductase | glycolaldehyde + H2O + NAD+ → glycolate + 2 H+ + NADH | mitochondria | 1.2.1.3 | ALDH3A2 or ALDH2 or ALDH1B1 or ALDH9A1 or ALDH7A1 | -
MAR08779: glycolate:NADP+ oxidoreductase | glyoxalate + H+ + NADPH → glycolate + NADP+ | mitochondria | - | GRHPR | -
MAR08780 | glyoxalate + H2O + NAD+ → 2 H+ + NADH + oxalate | cytosol | 1.1.1.27 | LDHB or LDHC or LDHAL6A or LDHD or LDHAL6B | -
MAR08782: D-Glycerate:NAD+ 2-oxidoreductase | H+ + hydroxypyruvate + NADH → glycerate + NAD+ | cytosol | 1.1.1.79, 1.1.1.81 | GRHPR | -
MAR01453: Hydroxypyruvate Reductase (NADH) | 3 H+ + 2 hydroxypyruvate + NADH → NAD+ + 2 (S)-Glycerate | cytosol | 1.1.1.27 | LDHB or LDHA or LDHC or LDHAL6A or LDHD or LDHAL6B | 14635115, 5635456
MAR08981: Malate Dehydrogenase, Peroxisomal | NAD+ + malate ⇌ H+ + NADH + OAA | peroxisome | - | - | 17173541